Reactions with no subsystem in Streptomyces albus J1074 (part 1 of 4)
Subsystem of ScoHomology (Salb-GEM), a genome-scale metabolic model of Streptomyces albus J1074. It holds 525 reactions and 363 genes.

reaction | equation | compartment | EC | gene rule | PMID
11OXPENT: 1-deoxy-11-oxopentalenate oxygenase | 1-deoxy-11-oxopentalenate + H+ + Nicotinamide adenine dinucleotide phosphate - reduced + O2 => H2O + Nicotinamide adenine dinucleotide phosphate + pentalenolactoneD | cytoplasm | 1.14.13.170 | AGI88332.1 | -
23PDE2e: 2',3'-cyclic-nucleotide phosphodiesterase (UMP) | 2',3'-Cyclic UMP + H2O => 3'-UMP + H+ | extracellular | 3.1.4.16 | AGI91188.1 | -
3NTD2e: 3'-nucleotidase (UMP) | 3'-UMP + H2O => Phosphate + Uridine | extracellular | 3.1.3.6 | AGI91188.1 | -
23PDE4e: 2',3'-cyclic-nucleotide phosphodiesterase (CMP) | 2',3'-Cyclic CMP + H2O => 3'-cmp + H+ | extracellular | 3.1.4.16 | AGI91188.1 | -
3NTD4e: 3'-nucleotidase (CMP) | 3'-cmp + H2O => Cytidine + Phosphate | extracellular | 3.1.3.6 | AGI91188.1 | -
23PDE7e: 2',3'-cyclic-nucleotide phosphodiesterase (AMP) | 2',3'-Cyclic AMP + H2O => 3'-AMP + H+ | extracellular | 3.1.4.16 | AGI91188.1 | -
3NTD7e: 3'-nucleotidase (AMP) | 3'-AMP + H2O => Adenosine + Phosphate | extracellular | 3.1.3.6 | AGI91188.1 | -
23PDE9e: 2',3'-cyclic-nucleotide phosphodiesterase (GMP) | 2',3'-Cyclic GMP + H2O => 3'-GMP + H+ | extracellular | 3.1.4.16 | AGI91188.1 | -
3NTD9e: 3'-nucleotidase (GMP) | 3'-GMP + H2O => Guanosine + Phosphate | extracellular | 3.1.3.6 | AGI91188.1 | -
24DCLPMO: 2,4-dichlorophenol 6-monooxygenase;2,4-dichlorophenol monooxygenase | 2,4-dichlorophenol + H+ + Nicotinamide adenine dinucleotide phosphate - reduced + O2 => 3,5-dichlorocatechol + H2O + Nicotinamide adenine dinucleotide phosphate | cytoplasm | 1.14.13.20 | AGI86992.1 | -
24DHX5M6OI: 2,4-dihydroxy-5-methyl-6-oxohexa-2,4-dienoate isomerase | 2,4-dihydroxy-5-methyl-6-oxohexa-2,4-dienoate => 4-hydroxy-2-keto-5-methyl-6-oxo-3-hexenoate + H+ | cytoplasm | - | AGI87655.1 | -
HEXHYD: 4-hydroxy-2-keto-5-methyl-6-oxo-3-hexenoate hydrolase | 4-hydroxy-2-keto-5-methyl-6-oxo-3-hexenoate + H2O => CPD-12179 + Pyruvate | cytoplasm | - | AGI87655.1 | -
ABPYRATA: 4-aminobutyrate aminotransferase | 4-Aminobutanoate + Pyruvate <=> L-Alanine + Succinic semialdehyde | cytoplasm | 2.6.1.19 | AGI87563.1 | -
GABTA: gamma aminobutyrate transaminase;gamma-aminobutyrate transaminase (pyruvate dependent) | 4-Aminobutanoate + Pyruvate <=> L-Alanine + Succinic semialdehyde | cytoplasm | 2.6.1.96 | AGI87581.1 | -
PAAT: polyamine aminotransferase;putrescine aminotransferase | Putrescine + Pyruvate <=> 4-Aminobutanal + L-Alanine | cytoplasm | - | AGI87581.1 | -
TRYPYRAT: L-tryptophan:pyruvate aminotransferase;tryptophanmdashpyruvate aminotransferase | Pyruvate + L-Tryptophan <=> L-Alanine + (indol-3-yl)pyruvate | cytoplasm | 2.6.1.99 | AGI89284.1 or AGI91147.1 | -
I3PYRMO: indole-3-pyruvate monooxygenase | H+ + (indol-3-yl)pyruvate + Nicotinamide adenine dinucleotide phosphate - reduced + O2 => CO2 + H2O + indole-3-acetate + Nicotinamide adenine dinucleotide phosphate | cytoplasm | 1.14.13.168 | AGI88614.1 | -
HOPNTAL3: cyclase | 4-hydroxy-2-ketovalerate <=> Acetaldehyde + Pyruvate | cytoplasm | 4.1.3.39 | AGI91153.1 | -
MCPST2: 3-Mercaptopyruvate:cyanide sulfurtransferase | H+ + Mercaptopyruvate + Sulfite <=> Pyruvate + Thiosulfate | cytoplasm | 2.8.1.2 | AGI89671.1 or AGI87417.1 | -
PDH3: Pyruvate dehydrogenase (cytochrome) | H2O + Pyruvate + Ubiquinone => Acetate + CO2 + ubiquinol-8 | cytoplasm | 1.2.5.1 | AGI87070.1 | -
ACTCOALIG: acetate-CoA ligase (ADP-forming) | Acetate + ATP + Coenzyme A <=> Acetyl-CoA + ADP + Phosphate | cytoplasm | 6.2.1.13 | AGI87421.1 | -
3K5AHC: 3-ketoNADHX-5-aminohexanoate cleavage enzyme;3-keto,5-aminohexanoate cleavage enzyme | (S)-5-amino-3-oxohexanoate + Acetyl-CoA <=> (S)-3-aminobutanoyl-CoA + Acetoacetate | cytoplasm | 2.3.1.247 | AGI86416.1 or AGI92233.1 | -
AACOATi: Acetoacetyl-CoA:acetate CoA-transferase | Acetoacetate + ATP + Coenzyme A => Acetoacetyl-CoA + AMP + Diphosphate | cytoplasm | 6.2.1.16 | AGI91757.1 | -
3HBCOADH: 3-hydroxybutyryl-CoA dehydrogenase;acetoacetyl-CoA reductase | Acetoacetyl-CoA + H+ + Nicotinamide adenine dinucleotide phosphate - reduced <=> (R)-3-Hydroxybutanoyl-CoA + Nicotinamide adenine dinucleotide phosphate | cytoplasm | 1.1.1.36 | AGI87307.1 or AGI91798.1 or AGI91328.1 | -
HBCOA3E: 3-hydroxybutyryl-CoA epimerase | (S)-3-Hydroxybutanoyl-CoA <=> (R)-3-Hydroxybutanoyl-CoA | cytoplasm | 5.1.2.3 | AGI86703.1 or AGI86703.1 | -
ACCS: N-acetylcysteine synthase (putative acyl-transferase) | Acetyl-CoA + L-Cysteine => N-Acetyl-L-Cysteine + Coenzyme A | cytoplasm | - | AGI88060.1 | -
ACON6LAT: acetyl-CoA:enzyme N6-(dihydrolipoyl)lysine S-acetyltransferase | Enzyme N6-(dihydrolipoyl)lysine + Acetyl-CoA + H+ <=> S-Acetyldihydrolipoamide + Coenzyme A | cytoplasm | 2.3.1.12 | AGI89413.1 or AGI89400.1 | -
MCOALY: malyl-CoA lyase;malyl coenzyme A lyase;(S)-malyl-CoA lyase;L-malyl CoA lyase | (S)-malyl-CoA <=> Acetyl-CoA + Glyoxylate | cytoplasm | 4.1.3.24 | AGI86860.1 | -
MMYSYN1 | Acetyl-CoA + malonyl-MmyA => acetoacetyl-MmyA + CO2 + Coenzyme A | cytoplasm | - | - | -
PYRS: pyruvate:ferredoxin oxidoreductase;pyruvate ferredoxin oxidoreductase;pyruvate-ferredoxin oxidoreductase;pyruvate synthase | Coenzyme A + 2 Oxidized ferredoxin + Pyruvate <=> Acetyl-CoA + CO2 + 2 Reduced ferredoxin + H+ | cytoplasm | 1.2.7.1 | AGI90011.1 or AGI90012.1 or AGI90011.1 or AGI90012.1 | -
CARBMODH: carbon monoxide dehydrogenase (ferredoxin);carbon-monoxide dehydrogenase | carbonmonoxide + 2 Oxidized ferredoxin + H2O <=> CO2 + 2 Reduced ferredoxin + 2 H+ | cytoplasm | 1.2.7.4 | AGI87058.1 or AGI88215.1 or AGI92051.1 or AGI88216.1 or AGI87060.1 or AGI87058.1 or AGI88215.1 or AGI92051.1 | -
IDPS2: isopentenyl-diphosphate:ferredoxin oxidoreductase | 2 Reduced ferredoxin + 1-hydroxy-2-methyl-2-(E)-butenyl 4-diphosphate + 2 H+ => 2 Oxidized ferredoxin + H2O + Isopentenyl diphosphate | cytoplasm | 1.17.7.4 | AGI90479.1 | -
FARNDPPS: E,Z-farnesyl diphosphate synthase | Geranyl diphosphate + Isopentenyl diphosphate => (2Z,6E)-farnesyldiphosphate + Diphosphate | cytoplasm | 2.5.1.68 | AGI90449.1 | -
HEPTT: trans-hexaprenyltranstransferase | all-trans-Heptaprenyl diphosphate + Isopentenyl diphosphate => all-trans-Octaprenyl diphosphate + Diphosphate | cytoplasm | 2.5.1.30 | AGI89993.1 | -
OCTTT: trans-octaprenyltranstransferase | Isopentenyl diphosphate + all-trans-Octaprenyl diphosphate => all-trans-Nonaprenyl diphosphate + Diphosphate | cytoplasm | 2.5.1.11 | AGI89993.1 | -
DHNANT4: 1,4-dihydroxy-2-naphthoate nonaprenyltransferase | 1,4-Dihydroxy-2-naphthoate + H+ + all-trans-Nonaprenyl diphosphate => Demethylmenaquinol + CO2 + Diphosphate | cytoplasm | - | AGI89904.1 and AGI89965.1 | -
AMMQLT9: S-adenosylmethione:2-demthylmenaquinole methyltransferase (menaquinone 9) | Demethylmenaquinol + S-Adenosyl-L-methionine => S-Adenosyl-L-homocysteine + H+ + Menaquinol 9 | cytoplasm | 2.1.1.163 | AGI89965.1 | -
AMMQT9: demethylmenaquinone methyltransferase | 2-Demethylmenaquinone + S-Adenosyl-L-methionine <=> S-Adenosyl-L-homocysteine + Menaquinone 9 | cytoplasm | 2.1.1.163 | AGI89965.1 | -
ASPO6_2: L-aspartate oxidase | L-Aspartate + Menaquinone 9 => Iminoaspartate + Menaquinol 9 | cytoplasm | 1.4.3.16 | AGI89816.1 | -
FRD8: fumarate reductase (menaquione-9) | Fumarate + Menaquinol 9 => Menaquinone 9 + Succinate | cytoplasm | 1.3.99.1 | AGI91969.1 and AGI91970.1 and AGI91968.1 | -
IBCOAQ9R: Butyryl-CoA dehydrogenase | Isobutyryl-CoA + Menaquinone 9 => 2-Methylprop-2-enoyl-CoA + Menaquinol 9 | cytoplasm | 1.3.99.3 | AGI91450.1 or AGI86705.1 or AGI90546.1 or AGI86705.1 or AGI90546.1 | -
L_LACD4: L-Lactate dehydrogenase (menaquinone) | L-Lactate + Menaquinone 9 => Menaquinol 9 + Pyruvate | cytoplasm | 1.1.2.3 | AGI87235.1 and AGI87234.1 and AGI87233.1 | -
PDH4: pyruvate dehydrogenase (acetyl-transferring) | H+ + lipoamide + Pyruvate => S-Acetyldihydrolipoamide + CO2 | cytoplasm | 1.2.4.1 | AGI90849.1 or AGI91021.1 or AGI90849.1 or AGI91021.1 or AGI90849.1 or AGI91021.1 or AGI89399.1 or AGI89412.1 or AGI89398.1 or AGI89411.1 or AGI89399.1 or AGI89412.1 or AGI89398.1 or AGI89411.1 | -
MBCOA2: Butyryl-CoA dehydrogenase | 2-Methylbutanoyl-CoA + Menaquinone 9 => trans-2-Methylbut-2-enoyl-CoA + Menaquinol 9 | cytoplasm | 1.3.8.7, 1.3.99.12 | AGI91450.1 or AGI86705.1 or AGI90546.1 or AGI86705.1 or AGI90546.1 or AGI86626.1 or AGI88329.1 or AGI90541.1 or AGI91726.1 | -
MBCOA3: Butyryl-CoA dehydrogenase | Isovaleryl-CoA + Menaquinone 9 => 3-Methylbut-2-enoyl-CoA + Menaquinol 9 | cytoplasm | 1.3.99.3 | AGI91450.1 or AGI86705.1 or AGI90546.1 or AGI86705.1 or AGI90546.1 | -
NADH10b: NADH dehydrogenase (menaquinone-9 & 0 protons) | H+ + Menaquinone 9 + Nicotinamide adenine dinucleotide - reduced => Menaquinol 9 + Nicotinamide adenine dinucleotide | cytoplasm | 1.6.99.3, 1.6.5.2 | AGI88376.1 or AGI89167.1 or AGI88376.1 or AGI89167.1 or AGI88376.1 or AGI89167.1 or AGI86869.1 or AGI90009.1 | -
SUCD9: succinate:quinone oxidoreductase | Quinone + Succinate <=> Fumarate + Hydroquinone | cytoplasm | 1.3.5.1, 1.3.5.4 | (AGI91970.1 and AGI91969.1) or (AGI91970.1 and AGI90269.1) or (AGI91970.1 and AGI90269.1) or (AGI90268.1 and AGI91969.1) or (AGI90268.1 and AGI90269.1) or (AGI90268.1 and AGI90269.1) | -
SUCOMALT: succinyl CoA:L-malate CoA transferase | L-Malate + Succinyl-CoA <=> (S)-malyl-CoA + Succinate | cytoplasm | 2.8.3.22 | AGI91168.1 | -
MALTHIK: malate thiokinase | ATP + Coenzyme A + L-Malate <=> ADP + (S)-malyl-CoA + Phosphate | cytoplasm | 6.2.1.9 | AGI90200.1 or AGI90200.1 | -
PTLACS: pentalenolactone synthase | 2 Reduced ferredoxin + 2 H+ + O2 + pentalenolactoneF => 2 Oxidized ferredoxin + 2 H2O + pentalenolactone | cytoplasm | 1.14.19.8 | AGI86961.1 or AGI88385.1 or AGI86961.1 or AGI86961.1 or AGI88385.1 | -
BMMCOAL: beta-methylmalyl-CoA lyase;beta-methylmalyl CoA lyase | (2R,3S)-beta-methylmalyl-CoA <=> Glyoxylate + Propanoyl-CoA | cytoplasm | 4.1.3.24 | AGI86860.1 | -
GLYCTD: glycolate dehydrogenase;glyoxylate reductase | Glyoxylate + H+ + Nicotinamide adenine dinucleotide - reduced => Glycolate + Nicotinamide adenine dinucleotide | cytoplasm | 1.1.1.26 | AGI87712.1 | -
URGLYUS: ureidoglycolate urea-lyase;ureidoglycolate lyase | (-)-Ureidoglycolate <=> Glyoxylate + Urea | cytoplasm | 4.3.2.3 | AGI87655.1 or AGI88135.1 or AGI88135.1 | -
URECARB: urea carboxylase | ATP + CO2 + H2O + Urea => ADP + urea-1-carboxylate + 2 H+ + Phosphate | cytoplasm | 6.3.4.6 | AGI92069.1 | -
PCOATA: Propionyl-CoA-ACP transacylase | acyl carrier protein + Propanoyl-CoA <=> Coenzyme A + Propionyl-ACP (n-C3:0ACP) | cytoplasm | 2.3.1.180 | AGI90834.1 or AGI90834.1 or AGI86798.1 or AGI90834.1 | -
3OAS50: 3-oxoacyl-[acyl-carrier-protein] synthase (n-C5:0) | H+ + Malonyl-[acyl-carrier protein] + Propionyl-ACP (n-C3:0ACP) => 3-Oxopentanoyl-[acyl-carrier protein] + acyl carrier protein + CO2 | cytoplasm | 2.3.1.179 | AGI90832.1 or AGI90832.1 or AGI90832.1 | -
3OAR50: 3-oxoacyl-[acyl-carrier-protein] reductase (n-C5:0) | 3-Oxopentanoyl-[acyl-carrier protein] + H+ + Nicotinamide adenine dinucleotide phosphate - reduced <=> (R)-3-Hydroxypentanoyl-[acyl-carrier protein] + Nicotinamide adenine dinucleotide phosphate | cytoplasm | 1.1.1.100 | AGI90787.1 or AGI91799.1 or AGI87307.1 or AGI91798.1 or AGI91328.1 or AGI91310.1 or AGI89920.1 or AGI91798.1 or AGI90158.1 or AGI90787.1 or AGI92184.1 or AGI86991.1 or AGI92184.1 or AGI86991.1 or AGI90787.1 or AGI92184.1 | -
BCOATA: Butyryl-CoA-ACP transacylase | acyl carrier protein + Butanoyl-CoA <=> Butyryl-ACP (n-C4:0ACP) + Coenzyme A | cytoplasm | 2.3.1.180 | AGI90834.1 or AGI90834.1 or AGI86798.1 or AGI90834.1 | -
25DBUT: L-2,4-diaminobutyrate decarboxylase | L-2,4-Diaminobutanoate + H+ => CO2 + propane-1,3-diamine | cytoplasm | 4.1.1.86 | AGI91186.1 | -
2ABZMOx: 2-amninobenzoyl-CoA monooxygenase/reductase (NADH) | anthraniloyl-CoA + 2 H+ + 2 Nicotinamide adenine dinucleotide - reduced + O2 => 2-amino-5-oxocyclohex-1-enecarboxyl-CoA + H2O + 2 Nicotinamide adenine dinucleotide | cytoplasm | 1.14.13.40 | AGI86514.1 or AGI86514.1 | -
2ABZMOy: 2-amninobenzoyl-CoA monooxygenase/reductase (NADPH) | anthraniloyl-CoA + 2 H+ + 2 Nicotinamide adenine dinucleotide phosphate - reduced + O2 => 2-amino-5-oxocyclohex-1-enecarboxyl-CoA + H2O + 2 Nicotinamide adenine dinucleotide phosphate | cytoplasm | 1.14.13.40 | AGI86514.1 or AGI86514.1 | -
2AMUCSAD: 2-aminomucoate semialdehyde dehydrogenase;2-aminomuconate 6-semialdehyde dehydrogenase;2-aminomuconate semialdehyde dehydrogenase;2-aminomuconic 6-semialdehyde dehydrogenase;2-aminomuconate-semialdehyde dehydrogenase | (2Z,4E)-2-amino-6-oxohexa-2,4-dienoate + H2O + Nicotinamide adenine dinucleotide => (2Z,4E)-2-aminomuconate + H+ + Nicotinamide adenine dinucleotide - reduced | cytoplasm | 1.2.1.32 | AGI90216.1 or AGI90342.1 or AGI91536.1 or AGI86766.1 or AGI87572.1 or AGI87579.1 or AGI90342.1 or AGI91536.1 or AGI87572.1 or AGI91536.1 | -
2CLRED: 2-chloroacrylate reductase | 2-chloroacrylate + H+ + Nicotinamide adenine dinucleotide phosphate - reduced => (S)-2-chloropropanoate + Nicotinamide adenine dinucleotide phosphate | cytoplasm | 1.3.1.103 | AGI89404.1 or AGI92121.1 or AGI89426.1 | -
2K3DRHAM: 2-keto-3-deoxy-L-rhamnonate 4-dehydrogenase | 2-dehydro-3-deoxy-L-rhamnonate + Nicotinamide adenine dinucleotide => 2,4-didehydro-3-deoxy-L-rhamnonate + H+ + Nicotinamide adenine dinucleotide - reduced | cytoplasm | 1.1.1.401 | AGI87655.1 or AGI88135.1 or AGI88135.1 | -
2OGLUAH: 2-oxoglutaramate amidase;2-ketoglutaramate amidase;2-oxoglutaramate omega-amidase | 2-oxoglutaramate + H2O => 2-Oxoglutarate + Ammonium | cytoplasm | 3.5.1.111 | AGI89418.1 | -
APAT2r: 3-Aminopropanoate:2-oxoglutarate aminotransferase | 2-Oxoglutarate + beta-Alanine <=> L-Glutamate + Malonate semialdehyde | cytoplasm | 2.6.1.19, 2.6.1.55 | AGI87563.1 or AGI89130.1 | -
AMBACS: aminobacteriohopanetriol synthase | formylhopane + L-Glutamate => aminobacteriohopanetriol + 2-Oxoglutarate | cytoplasm | - | AGI86667.1 | -
GLUDyi: glutamate dehydrogenase (NADP, irreversible) | 2-Oxoglutarate + H+ + Nicotinamide adenine dinucleotide phosphate - reduced + Ammonium <=> L-Glutamate + H2O + Nicotinamide adenine dinucleotide phosphate | cytoplasm | 1.4.1.4 | AGI89599.1 | -
UAMAGS2: UDP-N-acetylmuramoylalanine--D-glutamate ligase | ATP + L-Glutamate + UDP-N-acetylmuramoyl-L-alanine => ADP + H+ + Phosphate + UDP-N-acetylmuramoyl-L-alanyl-D-glutamate | cytoplasm | 6.3.2.9 | AGI91115.1 | -
r0163: R00621 | 2-Oxoglutarate + H+ + Thiamine diphosphate => 3-Carboxy-1-hydroxypropyl-ThPP + CO2 | cytoplasm | 1.4.3.6 | AGI87911.1 | -
3CTHPPT: R03316 | 3-Carboxy-1-hydroxypropyl-ThPP + Enzyme N6-(lipoyl)lysine + H+ <=> [Dihydrolipoyllysine-residue succinyltransferase] S-succinyldihydrolipoyllysine + Thiamine diphosphate | cytoplasm | 1.2.4.2 | AGI87911.1 | -
33BIFLAV: 3,3'-biflaviolin synthase | 2 flaviolin + H+ + Nicotinamide adenine dinucleotide phosphate - reduced + O2 => 3,3'-biflaviolin + 2 H2O + Nicotinamide adenine dinucleotide phosphate | cytoplasm | 1.14.21.7 | AGI92113.1 or AGI92113.1 | -
36AHDGALC: 3,6-anhydro-L-galactonate cycloisomerase | 3,6-anhydro-L-galactonate => 2-dehydro-3-deoxy-L-galactonate | cytoplasm | 5.5.1.25 | AGI92024.1 | -
38BIFLAVS: 3,8'-biflaviolin synthase | 2 flaviolin + H+ + Nicotinamide adenine dinucleotide phosphate - reduced + O2 => 3,8'-biflaviolin + 2 H2O + Nicotinamide adenine dinucleotide phosphate | cytoplasm | 1.14.21.7 | AGI92113.1 or AGI92113.1 | -
38DPCLOR: 3,8-divinyl-protochlorophyllide oxidoreductase | 3,8-divinylprotochlorophyllidea + H+ + Nicotinamide adenine dinucleotide phosphate - reduced => 3,8-divinylchlorophyllidea + Nicotinamide adenine dinucleotide phosphate | cytoplasm | 1.3.1.33 | AGI87048.1 or AGI87282.1 or AGI87681.1 or AGI87048.1 or AGI87282.1 or AGI87348.1 or AGI87048.1 or AGI87282.1 or AGI87348.1 or AGI87681.1 or AGI87348.1 or AGI87681.1 | -
3CLBZDH: 3-chlorobenzaldehyde dehydrogenase | 3-chlorobenzaldehyde + H2O + Nicotinamide adenine dinucleotide => 3-chlorobenzoate + 2 H+ + Nicotinamide adenine dinucleotide - reduced | cytoplasm | 1.2.1.28 | AGI89760.1 | -
3HXKYN: 3-hydroxykynurenate reductase/dehydratase | 3-hydroxykynurenate + H+ + Nicotinamide adenine dinucleotide phosphate - reduced => 3-hydroxyquinaldate + H2O + Nicotinamide adenine dinucleotide phosphate | cytoplasm | - | AGI87067.1 | -
3OASai70: 3-oxoacyl-[acyl-carrier-protein] synthase (ante-iso-C7:0) | Ante-isovaleryl-ACP (ante-iso-C5:0ACP) + H+ + Malonyl-[acyl-carrier protein] => 3-Oxoante-isoheptanoyl-[acyl-carrier protein] + acyl carrier protein + CO2 | cytoplasm | 2.3.1.179 | AGI90832.1 or AGI90832.1 or AGI90832.1 | -
3OARai70: 3-oxoacyl-[acyl-carrier-protein] reductase (ante-iso-C7:0) | 3-Oxoante-isoheptanoyl-[acyl-carrier protein] + H+ + Nicotinamide adenine dinucleotide phosphate - reduced <=> (R)-3-Hydroxyante-isoheptanoyl-[acyl-carrier protein] + Nicotinamide adenine dinucleotide phosphate | cytoplasm | 1.1.1.100 | AGI90787.1 or AGI91799.1 or AGI87307.1 or AGI91798.1 or AGI91328.1 or AGI91310.1 or AGI89920.1 or AGI91798.1 or AGI90158.1 or AGI90787.1 or AGI92184.1 or AGI86991.1 or AGI92184.1 or AGI86991.1 or AGI90787.1 or AGI92184.1 | -
3OASi60: 3-oxoacyl-[acyl-carrier-protein] synthase (iso-C6:0) | H+ + Isobutyryl-ACP (iso-C4:0ACP) + Malonyl-[acyl-carrier protein] => 3-Oxoisohexanoyl-[acyl-carrier protein] + acyl carrier protein + CO2 | cytoplasm | 2.3.1.179 | AGI90832.1 or AGI90832.1 or AGI90832.1 | -
3OARi60: 3-oxoacyl-[acyl-carrier-protein] reductase (iso-C6:0) | 3-Oxoisohexanoyl-[acyl-carrier protein] + H+ + Nicotinamide adenine dinucleotide phosphate - reduced <=> (R)-3-Hydroxyisohexanoyl-[acyl-carrier protein] + Nicotinamide adenine dinucleotide phosphate | cytoplasm | 1.1.1.100 | AGI90787.1 or AGI91799.1 or AGI87307.1 or AGI91798.1 or AGI91328.1 or AGI91310.1 or AGI89920.1 or AGI91798.1 or AGI90158.1 or AGI90787.1 or AGI92184.1 or AGI86991.1 or AGI92184.1 or AGI86991.1 or AGI90787.1 or AGI92184.1 | -
3OASi70: 3-oxoacyl-[acyl-carrier-protein] synthase (iso-C7:0) | H+ + Isovaleryl-ACP (iso-C5:0ACP) + Malonyl-[acyl-carrier protein] => 3-Oxoisoheptanoyl-[acyl-carrier protein] + acyl carrier protein + CO2 | cytoplasm | 2.3.1.179 | AGI90832.1 or AGI90832.1 or AGI90832.1 | -
3OARi70: 3-oxoacyl-[acyl-carrier-protein] reductase (iso-C7:0) | 3-Oxoisoheptanoyl-[acyl-carrier protein] + H+ + Nicotinamide adenine dinucleotide phosphate - reduced <=> (R)-3-Hydroxyisoheptanoyl-[acyl-carrier protein] + Nicotinamide adenine dinucleotide phosphate | cytoplasm | 1.1.1.100 | AGI90787.1 or AGI91799.1 or AGI87307.1 or AGI91798.1 or AGI91328.1 or AGI91310.1 or AGI89920.1 or AGI91798.1 or AGI90158.1 or AGI90787.1 or AGI92184.1 or AGI86991.1 or AGI92184.1 or AGI86991.1 or AGI90787.1 or AGI92184.1 | -
45DOPA: 4,5-DOPA dioxygenase extradiol;4,5-DOPA-dioxygenase | L-dopa + O2 => 4,5-seco-dopa + H+ | cytoplasm | 1.13.11.29 | AGI88519.1 | -
4HPROOR: cis-4-Hydroxy-D-proline:oxygen oxidoreductase (deaminating) | cis-4-hydroxy-D-proline + O2 => 1-pyrroline-4-hydroxy-2-carboxylate + Hydrogen peroxide | cytoplasm | 1.4.3.3 | AGI86700.1 | -
4HXPUHBT: 4-hydroxyphenylpyruvate:5-amino-6-(D-ribitylamino)uracil 4-hydroxybenzyltransferase | 3-(4-Hydroxyphenyl)pyruvate + 4-(1-D-Ribitylamino)-5-aminouracil + 2 S-Adenosyl-L-methionine + H2O <=> 2 5'-Deoxyadenosine + 7,8-Didemethyl-8-hydroxy-5-deazariboflavin + 2 H+ + 2 L-Methionine + Ammonium + Oxalate | cytoplasm | 2.5.1.77 | AGI88595.1 | -
4HYBUT: 4-hydroxybutyrate:CoA ligase (ADP-forming) | ATP + Coenzyme A + 4-hydroxybutanoate => 4-hydroxybutanoyl-CoA + ADP + Phosphate | cytoplasm | - | AGI87421.1 | -
4SBZADH: 4-sulfobenzaldehyde dehydrogenase | 4-sulfobenzaldehyde + H2O + Nicotinamide adenine dinucleotide <=> 4-sulfobenzoate + 2 H+ + Nicotinamide adenine dinucleotide - reduced | cytoplasm | 1.2.1.62 | AGI92113.1 or AGI92113.1 | -
5OP3TCCL: 5-oxopent-3-ene-1,2,5-tricarboxylate carboxy-lyase | (3E,5R)-5-carboxy-2-oxohept-3-enedioate + H+ => (2Z,4Z)-2-hydroxyhepta-2,4-dienedioate + CO2 | cytoplasm | - | AGI87655.1 | -
2OH3EDISO: 2-oxohept-3-enedioate isomerase | (2Z,4Z)-2-hydroxyhepta-2,4-dienedioate <=> (4Z)-2-oxohept-4-enedioate | cytoplasm | - | AGI87655.1 | -
AAAHYD: Acylamide aminohydrolase | benzamide + H2O <=> benzoate + Ammonium | cytoplasm | 3.5.1.4 | AGI87263.1 or AGI91793.1 | -
AAMYLe: alpha-amylase | 1,4-alpha-D-glucan => Maltohexaose | extracellular | - | AGI90972.1 | -
MLTG4e: Maltodextrin glucosidase (maltohexaose) | H2O + Maltohexaose => D-Glucose + Maltopentaose | extracellular | - | AGI90971.1 | -
MLTG3e: Maltodextrin glucosidase (maltopentaose) | H2O + Maltopentaose => D-Glucose + Maltotetraose | extracellular | - | AGI90971.1 | -
MLTG2e: Maltodextrin glucosidase (maltotetraose) | H2O + Maltotetraose => D-Glucose + Maltotriose | extracellular | - | AGI90971.1 | -
ACETDH: acetoin dehydrogenase | ACETOIN + Coenzyme A + Nicotinamide adenine dinucleotide => Acetaldehyde + Acetyl-CoA + H+ + Nicotinamide adenine dinucleotide - reduced | cytoplasm | 2.3.1.190 | AGI87079.1 or AGI91024.1 | -
ACITRULD: acetylcitrulline deacetylase | H2O + N-acetyl-L-citrulline => Acetate + L-Citrulline | cytoplasm | 3.5.1.16 | AGI86844.1 or AGI91467.1 or AGI86844.1 or AGI91467.1 | -
ACOAD9: acyl-CoA dehydrogenase (Isobutiryl-CoA) | Flavin adenine dinucleotide oxidized + Isobutyryl-CoA => 2-Methylprop-2-enoyl-CoA + Flavin adenine dinucleotide reduced | cytoplasm | 1.3.99.12 | AGI86626.1 or AGI88329.1 or AGI90541.1 or AGI91726.1 | -
ACPpdsact: acyl-carrier-protein phosphodiesterase (actinorhodin) | acyl carrier protein (specific to actinorhodin PKS) + H2O => apoprotein [acyl carrier protein] (ACT) + H+ + Pantetheine 4'-phosphate | cytoplasm | 3.1.4.14 | AGI89388.1 | -
ACTS10: actIII ketoacyl reductase | 7,9,12-Octaketide intermediate 1 + H+ + Nicotinamide adenine dinucleotide phosphate - reduced => 7,9,12-Octaketide intermediate 2 + Nicotinamide adenine dinucleotide phosphate | cytoplasm | - | AGI87400.1 | -
ACTS15: actVI oxidoreductase | (S)-DNPA + H+ + Nicotinamide adenine dinucleotide phosphate - reduced <=> 6-Deoxydihydrokalafungin + Nicotinamide adenine dinucleotide phosphate | cytoplasm | - | AGI88231.1 or AGI88674.1 or AGI90308.1 or AGI90526.1 or AGI88986.1 or AGI91452.1 | -
ALCD2s: catalase | Ethanol + Hydrogen peroxide => Acetaldehyde + 2 H2O | cytoplasm | 1.11.1.6 | AGI87042.1 or AGI87981.1 or AGI88323.1 or AGI90462.1 or AGI90812.1 or AGI87042.1 or AGI87981.1 or AGI88323.1 or AGI90812.1 or AGI87042.1 or AGI87981.1 or AGI88323.1 or AGI90462.1 or AGI90812.1 or AGI87042.1 or AGI87981.1 or AGI90462.1 | -
AMID5: amidase;acrylamide amidase | acrylamide + H2O => acrylate + Ammonium | cytoplasm | 3.5.1.4 | AGI87263.1 or AGI91793.1 | -
APATc: acetyl-CoA synthetase | ATP + Propionate (n-C3:0) => Diphosphate + Propinol adenylate | cytoplasm | 6.2.1.1 | AGI89084.1 or AGI90918.1 or AGI87046.1 | -
PACPTc: acetyl-CoA synthetase | Coenzyme A + Propinol adenylate => AMP + Propanoyl-CoA | cytoplasm | 6.2.1.1 | AGI89084.1 or AGI90918.1 or AGI87046.1 | -
ASPO: L-aspartate oxidase | L-Aspartate + Flavin adenine dinucleotide oxidized => Flavin adenine dinucleotide reduced + Iminoaspartate | cytoplasm | 1.4.3.16 | AGI89816.1 | -
BUTCOAL: Butanoate:CoA ligase (AMP-forming) | ATP + butanoate + Coenzyme A <=> AMP + Butanoyl-CoA + Diphosphate | cytoplasm | 6.2.1.2 | AGI87046.1 | -
C7AHXDH: cholate 7alpha-hydroxy dehydrogenase;7-alpha-hydroxysteroid dehydrogenase | Cholate c + Nicotinamide adenine dinucleotide => 3alpha,12alpha-dihydroxy-7-oxo-5beta-cholan-24-oate + H+ + Nicotinamide adenine dinucleotide - reduced | cytoplasm | 1.1.1.159 | AGI87305.1 or AGI87307.1 or AGI87312.1 or AGI87400.1 or AGI88427.1 or AGI90528.1 or AGI91798.1 | -
CARNMOx: carnitine monooxygenase (NADH) | L-carnitine + H+ + Nicotinamide adenine dinucleotide - reduced + O2 => (3R)-3-Hydroxy-4-oxobutanoate + H2O + Nicotinamide adenine dinucleotide + trimethylamine | cytoplasm | - | AGI86758.1 or AGI90976.1 | -
TMETMO: trimethylamine monooxygenase | Nicotinamide adenine dinucleotide phosphate - reduced + O2 + trimethylamine => H2O + Nicotinamide adenine dinucleotide phosphate + trimethylamineN-oxide | cytoplasm | 1.14.13.148 | AGI87273.1 | -
CARNMOy: carnitine monooxygenase (NADPH) | L-carnitine + H+ + Nicotinamide adenine dinucleotide phosphate - reduced + O2 => (3R)-3-Hydroxy-4-oxobutanoate + H2O + Nicotinamide adenine dinucleotide phosphate + trimethylamine | cytoplasm | - | AGI86758.1 or AGI90976.1 | -
CARNOX: Carnitine:NAD+ 3-oxidoreductase | Carnitine + Nicotinamide adenine dinucleotide <=> 3-Dehydrocarnitine + H+ + Nicotinamide adenine dinucleotide - reduced | cytoplasm | 1.1.1.108 | AGI86415.1 or AGI92234.1 | -
CCCR: crotonyl-CoA carboxylase/reductase | Crotonoyl-CoA + CO2 + Nicotinamide adenine dinucleotide phosphate - reduced <=> (2S)-ethylmalonyl-CoA + Nicotinamide adenine dinucleotide phosphate | cytoplasm | 1.3.1.85 | AGI86858.1 | -
CDAS17: calcium-dependent antibiotics non-ribosomal peptide synthetase | L-4-Hydroxyphenylglycine + L-Asparagine + 3 L-Aspartate + 11 ATP + trans-2,3-epoxyhexanoyl-CoA + Glycine + L-3-methylglutamic acid + L-Serine + L-Threonine + 2 L-Tryptophan => 11 AMP + calcium-dependent antibiotics intermediate 1 + Coenzyme A + 11 H+ + 11 Diphosphate | cytoplasm | - | AGI86431.1 or AGI87384.1 or AGI89487.1 or AGI89788.1 or AGI89789.1 or AGI89790.1 or AGI89791.1 or AGI91940.1 or (AGI92194.1 and AGI87382.1) or AGI87384.1 or AGI89487.1 or AGI89789.1 or AGI89790.1 or (AGI92219.1 and AGI87382.1) or AGI87384.1 or AGI89487.1 or AGI89788.1 or AGI89790.1 or AGI89791.1 or AGI92193.1 | -
CDAS3: 3-oxoacyl-[acyl-carrier-protein] reductase (n-C4:0) | Acetoacetyl-ACP (specific to CDA) + H+ + Nicotinamide adenine dinucleotide phosphate - reduced <=> (3R)-3-Hydroxybutanoyl-[acyl-carrier protein] + Nicotinamide adenine dinucleotide phosphate | cytoplasm | 1.1.1.100 | AGI90787.1 or AGI91799.1 or AGI87307.1 or AGI91798.1 or AGI91328.1 or AGI91310.1 or AGI89920.1 or AGI91798.1 or AGI90158.1 or AGI90787.1 or AGI92184.1 or AGI86991.1 or AGI92184.1 or AGI86991.1 or AGI90787.1 or AGI92184.1 | -
CDAS5x: enoyl-[acyl-carrier-protein] reductase (NADH) (n-C4:0) | But-2-enoyl-[acyl-carrier protein] + H+ + Nicotinamide adenine dinucleotide - reduced => Butyryl-ACP (n-C4:0ACP) + Nicotinamide adenine dinucleotide | cytoplasm | 1.3.1.9 | AGI91329.1 | -
CDAS6: 3-oxoacyl-[acyl-carrier-protein] synthase (n-C6:0) | Butyryl-ACP (n-C4:0ACP) + H+ + Malonyl-[acyl-carrier protein] (specific to CDA) => 3-Oxohexanoyl-[acyl-carrier protein] + acyl carrier protein (specific to CDA) + CO2 | cytoplasm | 2.3.1.179 | AGI90832.1 or AGI90832.1 or AGI90832.1 | -
CDAS7: 3-oxoacyl-[acyl-carrier-protein] reductase (n-C6:0) | 3-Oxohexanoyl-[acyl-carrier protein] + H+ + Nicotinamide adenine dinucleotide phosphate - reduced <=> (R)-3-Hydroxyhexanoyl-[acyl-carrier protein] + Nicotinamide adenine dinucleotide phosphate | cytoplasm | 1.1.1.100 | AGI90787.1 or AGI91799.1 or AGI87307.1 or AGI91798.1 or AGI91328.1 or AGI91310.1 or AGI89920.1 or AGI91798.1 or AGI90158.1 or AGI90787.1 or AGI92184.1 or AGI86991.1 or AGI92184.1 or AGI86991.1 or AGI90787.1 or AGI92184.1 | -
ACPpdscda: acyl-carrier-protein phosphodiesterase (calcium-dependent antibiotics) | acyl carrier protein (specific to CDA) + H2O => apoprotein [acyl carrier protein] (CDA) + H+ + Pantetheine 4'-phosphate | cytoplasm | 3.1.4.14 | AGI89388.1 | -
ACPScda: acyl-carrier protein synthase (calcium-dependent antibiotics) | apoprotein [acyl carrier protein] (CDA) + Coenzyme A => acyl carrier protein (specific to CDA) + H+ + Adenosine 3',5'-bisphosphate | cytoplasm | 2.7.8.7 | AGI92022.1 | -
CDAS5y: enoyl-[acyl-carrier-protein] reductase (NADPH) (n-C4:0) | But-2-enoyl-[acyl-carrier protein] + H+ + Nicotinamide adenine dinucleotide phosphate - reduced => Butyryl-ACP (n-C4:0ACP) + Nicotinamide adenine dinucleotide phosphate | cytoplasm | 1.3.1.10 | AGI91329.1 | -
CDAS9x: enoyl-[acyl-carrier-protein] reductase (NADH) (n-C6:0) | H+ + Nicotinamide adenine dinucleotide - reduced + trans-Hex-2-enoyl-[acyl-carrier protein] => Hexanoyl-ACP (n-C6:0ACP) + Nicotinamide adenine dinucleotide | cytoplasm | 1.3.1.9 | AGI91329.1 | -
CDAS9y: enoyl-[acyl-carrier-protein] reductase (NADPH) (n-C6:0) | H+ + Nicotinamide adenine dinucleotide phosphate - reduced + trans-Hex-2-enoyl-[acyl-carrier protein] => Hexanoyl-ACP (n-C6:0ACP) + Nicotinamide adenine dinucleotide phosphate | cytoplasm | 1.3.1.10 | AGI91329.1 | -
CHO43OR: cholest-4-en-3-one,NADH:oxygen oxidoreductase (26-hydroxylating) | cholest-4-en-3-one + H+ + Nicotinamide adenine dinucleotide - reduced + O2 => (25S)-26-hydroxycholest-4-en-3-one + H2O + Nicotinamide adenine dinucleotide | cytoplasm | - | AGI86961.1 | -
CHORDH: chorismate dehydratase | chorismate => 3-[(1-carboxyvinyl)oxy]benzoate + H2O | cytoplasm | 4.2.1.151 | AGI89924.1 | -
ADOXFUTS: aminodeoxyfutalosine synthase | 3-[(1-carboxyvinyl)oxy]benzoate + S-Adenosyl-L-methionine + H2O => 6-amino-6-deoxyfutalosine + H+ + Bicarbonate + L-Methionine | cytoplasm | 2.5.1.120 | AGI89908.1 | -
6ADOFUT: 6-aminodeoxyfutalosine deaminase | 6-amino-6-deoxyfutalosine + H2O + H+ => futalosine + Ammonium | cytoplasm | 3.5.4.40 | AGI90038.1 or AGI87575.1 | -
CLADHAL: chloroacetate dehalogenase | chloroacetate + H2O => Chloride + Glycolate + H+ | cytoplasm | 3.8.1.3 | AGI89610.1 | -
CLPNS141: cardiolipin synthase (n-C14:1) | 2 Phosphatidylglycerol (ditetradec-7-enoyl, n-C14:1) <=> cardiolipin (tetratetradec-7-enoyl, n-C14:1) + Glycerol | cytoplasm | - | AGI90997.1 | -
CLPNS150: cardiolipin synthase (n-C15:0) | 2 Phosphatidylglycerol (dipentadecanoyl, n-C15:0) <=> cardiolipin (tetrapentadecanoyl, n-C15:0) + Glycerol | cytoplasm | - | AGI90997.1 | -
CLPNS170: cardiolipin synthase (n-C17:0) | 2 Phosphatidylglycerol (diheptadecanoyl, n-C17:0) <=> cardiolipin (tetraheptadecanoyl, n-C17:0) + Glycerol | cytoplasm | - | AGI90997.1 | -
CLPNSai150: cardiolipin synthase (ante-iso-C15:0) | 2 Phosphatidylglycerol (diante-isopentadecanoyl, ante-iso-C15:0) <=> cardiolipin (ante-isotetrapentadecanoyl, ante-iso-C15:0) + Glycerol | cytoplasm | - | AGI90997.1 | -
CLPNSai170: cardiolipin synthase (ante-iso-C17:0) | 2 Phosphatidylglycerol (diante-isoheptadecanoyl, ante-iso-C17:0) <=> cardiolipin (ante-isotetraheptadecanoyl, ante-iso-C17:0) + Glycerol | cytoplasm | - | AGI90997.1 | -
CLPNSi140: cardiolipin synthase (iso-C14:0) | 2 Phosphatidylglycerol (diisotetradecanoyl, iso-C14:0) <=> cardiolipin (isotetratetradecanoyl, iso-C14:0) + Glycerol | cytoplasm | - | AGI90997.1 | -
CLPNSi150: cardiolipin synthase (iso-C15:0) | 2 Phosphatidylglycerol (diisopentadecanoyl, iso-C15:0) <=> cardiolipin (isotetrapentadecanoyl, iso-C15:0) + Glycerol | cytoplasm | - | AGI90997.1 | -
CLPNSi160: cardiolipin synthase (iso-C16:0) | 2 Phosphatidylglycerol (diisohexadecanoyl, iso-C16:0) <=> cardiolipin (isotetrahexadecanoyl, iso-C16:0) + Glycerol | cytoplasm | - | AGI90997.1 | -
CLPNSi170: cardiolipin synthase (iso-C17:0) | 2 Phosphatidylglycerol (diisoheptadecanoyl, iso-C17:0) <=> cardiolipin (isotetraheptadecanoyl, iso-C17:0) + Glycerol | cytoplasm | - | AGI90997.1 | -
CLPNSi180: cardiolipin synthase (iso-C18:0) | 2 Phosphatidylglycerol (diisooctadecanoyl, iso-C18:0) <=> cardiolipin (isotetraoctadecanoyl, iso-C18:0) + Glycerol | cytoplasm | - | AGI90997.1 | -
CLPNSII120: cardiolipin synthase II (n-C12:0) | CDP-1,2-didodecanoylglycerol + Phosphatidylglycerol (didodecanoyl, n-C12:0) => cardiolipin (tetradodecanoyl, n-C12:0) + CMP + H+ | cytoplasm | 2.7.8.41 | AGI91761.1 | -
CLPNSII140: cardiolipin synthase II (n-C14:0) | CDP-1,2-ditetradecanoylglycerol + Phosphatidylglycerol (ditetradecanoyl, n-C14:0) => cardiolipin (tetratetradecanoyl, n-C14:0) + CMP + H+ | cytoplasm | 2.7.8.41 | AGI91761.1 | -
CLPNSII141: cardiolipin synthase II (n-C14:1) | CDP-1,2-ditetradec-7-enoylglycerol + Phosphatidylglycerol (ditetradec-7-enoyl, n-C14:1) => cardiolipin (tetratetradec-7-enoyl, n-C14:1) + CMP + H+ | cytoplasm | 2.7.8.41 | AGI91761.1 | -
CLPNSII160: cardiolipin synthase II (n-C16:0) | CDP-1,2-dihexadecanoylglycerol + Phosphatidylglycerol (dihexadecanoyl, n-C16:0) => cardiolipin (tetrahexadecanoyl, n-C16:0) + CMP + H+ | cytoplasm | 2.7.8.41 | AGI91761.1 | -
CLPNSII161: cardiolipin synthase II (n-C16:1) | CDP-1,2-dihexadec-9-enoylglycerol + Phosphatidylglycerol (dihexadec-9-enoyl, n-C16:1) => cardiolipin (tetrahexadec-9-enoyl, n-C16:1) + CMP + H+ | cytoplasm | 2.7.8.41 | AGI91761.1 | -
CLPNSII180: cardiolipin synthase II (n-C18:0) | CDP-1,2-dioctadecanoylglycerol + Phosphatidylglycerol (dioctadecanoyl, n-C18:0) => cardiolipin (tetraoctadecanoyl, n-C18:0) + CMP + H+ | cytoplasm | 2.7.8.41 | AGI91761.1 | -
CLPNSII181: cardiolipin synthase II (n-C18:1) | CDP-1,2-dioctadec-11-enoylglycerol + Phosphatidylglycerol (dioctadec-11-enoyl, n-C18:1) => cardiolipin (tetraoctadec-11-enoyl, n-C18:1) + CMP + H+ | cytoplasm | 2.7.8.41 | AGI91761.1 | -
CMLDC: 4-carboxymuconolactone decarboxylase | 4-Carboxymuconolactone + H+ => 5-Oxo-4,5-dihydrofuran-2-acetate + CO2 | cytoplasm | 4.1.1.44 | AGI86910.1 or AGI86910.1 | -
CREATDA: creatinine deaminase | creatinine + H2O + H+ => N-methylhydantoin + Ammonium | cytoplasm | 3.5.4.21 | AGI90032.1 | -
CTPGNAC: CTP:N-glycoloylneuraminate cytidylyltransferase | N-glycolylneuraminate + CTP <=> CMP-N-glycoloyl-beta-neuraminate + Diphosphate | cytoplasm | 2.7.7.43 | AGI90296.1 | -
CUMALDH: cumic aldehyde dehydrogenase | H2O + Nicotinamide adenine dinucleotide + p-cumicaldehyde => 2 H+ + Nicotinamide adenine dinucleotide - reduced + p-cumate | cytoplasm | 1.2.1.29 | AGI86766.1 or AGI87572.1 or AGI87579.1 or AGI90216.1 or AGI90342.1 or AGI91536.1 or AGI87572.1 or AGI91536.1 or AGI87572.1 or AGI91536.1 | -
CYCHEXDH: S-1-(4-hydroxyphenyl)-ethanol dehydrogenase;cyclohexanol dehydrogenase | S-1-(4-hydroxyphenyl)-ethanol + Nicotinamide adenine dinucleotide => H+ + 4-hydroxyacetophenone + Nicotinamide adenine dinucleotide - reduced | cytoplasm | - | AGI87305.1 or AGI87307.1 or AGI88427.1 or AGI89583.1 or AGI91537.1 | -